YL31 (AGStecher/OMM12-Resource): isoprene biosynthesis II (engineered)
Organism: Flavonifractor plautii
5 reactions and 7 genes.

1. Acetyl-CoA:acetyl-CoA C-acetyltransferase, EC 2.3.1.16, 2.3.1.9
   2 Acetyl-CoA <=> CoA + Acetoacetyl-CoA  (cytosol)
   Genes: QQR04640_1 or QQR05084_1 or QQR07186_1 or QQR07521_1 or QQR07540_1 or QQR07581_1

2. Isopentenyl-diphosphate delta3-delta2-isomerase, EC 5.3.3.2
   Isopentenyldiphosphate <=> DMAPP  (cytosol)

3. butanoyl-CoA:acetyl-CoA C-butanoyltransferase, EC 2.3.1.9, 2.3.1.16
   Acetyl-CoA + Butyryl-CoA <=> CoA + 3-Oxohexanoyl-CoA  (cytosol)
   Genes: QQR04640_1 or QQR07186_1 or QQR07521_1 or QQR07581_1

4. (R)-Mevalonate:NADP+ oxidoreductase (CoA acylating), EC 1.1.1.34
   2 H+ + 2 NADPH + HMG-CoA => 2 NADP + CoA + Mevalonic acid  (cytosol)
   Genes: QQR04654_1

5. Isopentenyl phosphate isomerase, EC 5.3.3.2
   Isopentenyl phosphate <=> DMAP  (cytosol)

Genes: QQR04640_1, QQR05084_1, QQR07186_1, QQR07521_1, QQR07540_1, QQR07581_1, QQR04654_1